eciCHO3595_unblocked (LewisLabUCSD/iCHO3K): NAD Metabolism
Organism: an organism or community that the file does not name
18 reactions and 21 genes.
The model file names no subsystems; reactions are grouped by the subsystem or pathway that their identifiers have in BiGG, VMH, KEGG or MetaCyc, so a group may be only a fragment of its pathway.

reaction | equation | compartment | EC | gene rule | PMID
Deamino-NAD+ nucleotidohydrolase Nicotinate and nicotinamide metabolism EC:3.6.1.9 | h2o + deamino-nad+ => amp c10h12n5o7p + 2 H+ + nicotinate d-ribonucleotide | cytosol | 3.6.1.22, 3.6.1.9 | G_100750518 or G_100751104 | -
Nicotinate D-Ribonucleotide Phosphohydrolase | h2o + nicotinate d-ribonucleotide => phosphate + nicotinate d-ribonucleoside | cytosol | 3.1.3.-, 3.1.3.5 | G_100759374 or G_100765193 or G_100772070 or G_100757075 or G_100755966 or G_100768928 | -
Nicotinate D-Ribonucleoside Kinase | atp c10h12n5o13p3 + nicotinate d-ribonucleoside => H+ + adp c10h12n5o10p2 + nicotinate d-ribonucleotide | cytosol | 2.7.1.173 | - | -
Nicotinate D-Ribonucleotide:Pyrophosphate Phosphoribosyltransferase | diphosphate + nicotinate d-ribonucleotide <=> H+ + 5-phospho-alpha-d-ribose 1-diphosphate + nicotinate | cytosol | - | G_100756372 or G_100755205 | -
nucleotide phosphatase | H+ + alpha-d-ribose 1-phosphate + nicotinate => phosphate + nicotinate d-ribonucleoside | cytosol | 2.4.2.1 | G_100757729 | -
NMN synthetase | H+ + 5-phospho-alpha-d-ribose 1-diphosphate + nicotinamide => diphosphate + nmn c11h14n2o8p | cytosol | 2.4.2.12 | G_100767492 | -
Nicotinamide-D-ribonucleotide amidohydrolase Nicotinate and nicotinamide metabolism EC:3.5.1.42 | h2o + nmn c11h14n2o8p => ammonium + nicotinate d-ribonucleotide | cytosol | - | - | -
NAD nucleosidase,extracellular | h2o + NAD+ => H+ + adpribose c15h21n5o14p2 + nicotinamide | extracellular space | 3.2.2.5, 3.2.2.6, 3.5.1.- | G_100773187 or G_100773468 | -
NADP nucleosidase | h2o + NADP+ => H+ + adpribose 2'-phosphate + nicotinamide | cytosol | 3.2.2.6 | G_100773187 or G_100773468 | -
Nicotinamide N-methyltransferase | s-adenosyl-l-methionine + nicotinamide => s-adenosyl-l-homocysteine + 1 methylnicotinamide c7h9n2o | cytosol | 2.1.1.1 | G_100767696 | -
purine-nucleoside phosphorylase | phosphate + n ribosylnicotinamide c11h15n2o5 <=> H+ + alpha-d-ribose 1-phosphate + nicotinamide | cytosol | 2.4.2, 2.4.2.1 | G_100757729 | -
NADP nucleosidase,extracellular | h2o + NADP+ => H+ + nicotinamide + adpribose 2'-phosphate | extracellular space | 3.2.2.6 | G_100773187 or G_100773468 | -
NAD synthase (glutamine-hydrolysing) | atp c10h12n5o13p3 + h2o + l-glutamine + deamino-nad+ => amp c10h12n5o7p + H+ + diphosphate + l-glutamate(1-) + NAD+ | cytosol | 6.3.5.1 | G_100771407 | -
Nicotinamide-Nucleotide Adenylyltransferase, Mitochondrial | H+ + atp c10h12n5o13p3 + nmn c11h14n2o8p => NAD+ + diphosphate | mitochondrion | 2.7.7.1, 2.7.7.18 | G_103160971 | -
nicotinamide-nucleotide adenylyltransferase | H+ + atp c10h12n5o13p3 + nmn c11h14n2o8p => diphosphate + NAD+ | nucleus | 2.7.7.1, 2.7.7.18 | G_100771233 or G_100761270 | -
Nicotinate-Nucleotide Adenylyltransferase, Mitochondrial | H+ + atp c10h12n5o13p3 + nicotinate d-ribonucleotide => diphosphate + deamino-nad+ | mitochondrion | 2.7.7.1, 2.7.7.18 | G_103160971 | -
nicotinate-nucleotide adenylyltransferase | H+ + atp c10h12n5o13p3 + nicotinate d-ribonucleotide => diphosphate + deamino-nad+ | nucleus | 2.7.7.1, 2.7.7.18 | G_100771233 | -
NAD(P) transhydrogenase | H+ [cytosol] + NADH [mitochondrion] + NADP+ [mitochondrion] => H+ [mitochondrion] + NAD+ [mitochondrion] + NADPH [mitochondrion] | several | 1.6.1.2, 1.6.1.5 | G_100764271 or G_100766566 | -